One subsystem of AGORA2 Staphylococcus aureus subsp aureus 21331, a genome-scale metabolic model of Staphylococcus aureus subsp aureus 21331, version 2.01: 6 reactions and 9 genes.

1. Formate Dehydrogenase, EC 1.2.1.2
   Formate + NAD+ → CO2 + NADH  (cytosol)
   Genes: SA21331_RS11240 or SA21331_RS11890 or SA21331_RS11105
   Rhea 15988; KEGG R00519; MetaNetX MNXR99475

2. glu-L[c]:ferredoxin oxidoreductase (transaminating), EC 1.4.7.1
   Oxidized ferredoxin + 2 L-glutamate ⇌ 2-Oxoglutarate + Reduced ferredoxin + L-glutamine  (cytosol)
   Genes: 904766.3.1756_5.peg
   MetaNetX MNXR35431

3. Glyoxylate Oxidase
   glyoxylate + H2O + NAD+ → 2 H+ + NADH + oxalate(2-)  (cytosol)
   Genes: SA21331_RS14010 or SA21331_RS13485
   MetaNetX MNXR100304

4. Glycolate dehydrogenase (NAD), EC 1.1.1.26
   glyoxylate + H+ + NADH → glycolate + NAD+  (cytosol)
   Genes: (SA21331_RS13055 or SA21331_RS11220) and (SA21331_RS11220 or SA21331_RS13055)
   MetaNetX MNXR2759

5. Glycolate Dehydrogenase (NADP), EC 1.1.1.79
   glyoxylate + H+ + NADPH → glycolate + NADP+  (cytosol)
   Genes: (SA21331_RS11220 or SA21331_RS13055) and (SA21331_RS11220 or SA21331_RS13055)
   Rhea 10995; KEGG R00465; MetaNetX MNXR100332

6. Phosphoglycolate Phosphatase, EC 3.1.3.18
   2-phosphonatoglycolate(3-) + H2O → glycolate + phosphate  (cytosol)
   Genes: SA21331_RS11295
   MetaNetX MNXR4193

Subsystem: Glyoxylate and dicarboxylate metabolism